Pyrimidine catabolism in Porphyromonas uenonis 60-3
Subsystem of AGORA 1.03 Porphyromonas uenonis 60-3, a genome-scale metabolic model of Porphyromonas uenonis 60-3. It holds 10 reactions and 8 genes.

reaction | equation | compartment | EC | gene rule | PMID
DCMPDA: DCMP Deaminase | dCMP + H2O + H+ ⇌ dUMP + Ammonium | cytosol | 3.5.4.12 | g.2611.peg.383 | -
NTD1: 5-Nucleotidase (dUMP) | dUMP + H2O → Deoxyuridine + phosphate | cytosol | 3.1.3.5, 3.1.3.89 | ((g.2611.peg.838 or g.2611.peg.1686)) or ((g.2611.peg.1165)) | -
DCTPAH: dCTP aminohydrolase (dUMP-forming) | dCTP + 2 H2O → dUMP + Ammonium + Diphosphate | cytosol | - | g.2611.peg.674 | -
DUTPDP: DUTP Diphosphatase | dUTP + H2O → dUMP + H+ + Diphosphate | cytosol | 3.6.1.-, 3.6.1.23, 3.6.1.9 | ((g.2611.peg.1231)) or ((g.2611.peg.334)) | -
NTD2: 5-Nucleotidase (UMP) | H2O + UMP → phosphate + Uridine | cytosol | 3.1.3.5 | g.2611.peg.1686 or g.2611.peg.838 | -
NTD3: 5-Nucleotidase (dCMP) | dCMP + H2O → Deoxycytidine + phosphate | cytosol | 3.1.3.5, 3.1.3.89 | g.2611.peg.1686 or g.2611.peg.838 | -
DCYTD: Deoxycytidine Deaminase | Deoxycytidine + H2O + H+ → Deoxyuridine + Ammonium | cytosol | 3.5.4.5 | ((g.2611.peg.674)) or ((g.2611.peg.1141)) | -
NTD4: 5-Nucleotidase (CMP) | CMP + H2O → Cytidine + phosphate | cytosol | 3.1.3.5, 3.1.3.91 | g.2611.peg.838 or g.2611.peg.1686 | -
CYTD: Cytidine Deaminase | Cytidine + H2O + H+ → Ammonium + Uridine | cytosol | 3.5.4.5 | ((g.2611.peg.674)) or ((g.2611.peg.1141)) | -
NTD5: 5-Nucleotidase (dTMP) | dTMP + H2O → phosphate + Thymidine | cytosol | 3.1.3.35, 3.1.3.5, 3.1.3.89 | g.2611.peg.838 or g.2611.peg.1686 | -